Pathway: Glycerophospholipid metabolism - Salmonella enterica subsp. enterica serovar Paratyphi A ATCC9150
KEGG pathway spt00564
Organism: Salmonella enterica subsp. enterica serovar Paratyphi A ATCC9150 (Prokaryotes > Bacteria > Enterobacteria > Salmonella)
Genes are placed on KEGG's reference pathway by orthology. The organism may not use every step.
Class: Metabolism > Lipid metabolism

## Phosphatidylethanolamine (PE) biosynthesis, PA => PS => PE (module M00093, complete in this genome)
Step 1: Phosphatidate => CDP-diacylglycerol. CTP + Phosphatidate <=> Diphosphate + CDP-diacylglycerol (R01799, EC 2.7.7.41). Catalysed by phosphatidate cytidylyltransferase: cdsA (SPA0229).
Step 2: CDP-diacylglycerol => Phosphatidylserine. CDP-diacylglycerol + L-Serine <=> CMP + Phosphatidylserine (R01800, EC 2.7.8.8). Catalysed by CDP-diacylglycerol---serine O-phosphatidyltransferase: pssA (SPA0265).
Step 3: Phosphatidylserine => Phosphatidylethanolamine. Phosphatidylserine <=> Phosphatidylethanolamine + CO2 (R02055, EC 4.1.1.65). Catalysed by phosphatidylserine decarboxylase: psd (SPA4165).

## Further reactions
  1,2-Diacyl-sn-glycerol => Phosphatidate. ATP + 1,2-Diacyl-sn-glycerol <=> ADP + Phosphatidate (R02240, EC 2.7.1.107). Catalysed by diacylglycerol kinase (ATP): dgkA (SPA4053).
  Phosphatidylcholine => 1-Acyl-sn-glycero-3-phosphocholine. Phosphatidylcholine + H2O <=> 1-Acyl-sn-glycero-3-phosphocholine + Fatty acid (R01315, EC 3.1.1.4). Catalysed by phospholipase A1/A2: pldA (SPA3798).
  Phosphatidylcholine => 2-Acyl-sn-glycero-3-phosphocholine. Phosphatidylcholine + H2O <=> 2-Acyl-sn-glycero-3-phosphocholine + Fatty acid (R01316, EC 3.1.1.32). Catalysed by phospholipase A1/A2: pldA.
  sn-Glycero-3-phosphocholine => sn-Glycerol 3-phosphate + Choline. sn-Glycero-3-phosphocholine + H2O <=> Choline + sn-Glycerol 3-phosphate (R01030, EC 3.1.4.46). Catalysed by glycerophosphoryl diester phosphodiesterase: glpQ (SPA0582), ugpQ (SPA3405).
  sn-Glycerol 3-phosphate <=> Glycerone phosphate. sn-Glycerol 3-phosphate + NAD+ <=> Glycerone phosphate + NADH + H+ (R00842, EC 1.1.1.94). Catalysed by glycerol-3-phosphate dehydrogenase (NAD(P)+): gpsA (SPA3552).
  1-Acyl-sn-glycerol 3-phosphate => Phosphatidate. Phosphatidate + CoA <=> 1-Acyl-sn-glycerol 3-phosphate + Acyl-CoA (R02241, EC 2.3.1.51). Catalysed by 1-acyl-sn-glycerol-3-phosphate acyltransferase: plsC (SPA3042).
  sn-Glycerol 3-phosphate <=> Glycerone phosphate. sn-Glycerol 3-phosphate + NADP+ <=> Glycerone phosphate + NADPH + H+ (R00844, EC 1.1.1.94). Catalysed by glycerol-3-phosphate dehydrogenase (NAD(P)+): gpsA.
  sn-Glycerol 3-phosphate <=> Glycerone phosphate. sn-Glycerol 3-phosphate + FAD <=> Glycerone phosphate + FADH2 (R00848, EC 1.1.5.3). Catalysed by glycerol-3-phosphate dehydrogenase: glpA (SPA0580), glpD (SPA3384); glycerol-3-phosphate dehydrogenase subunit B: glpB (SPA0579); glycerol-3-phosphate dehydrogenase subunit C: glpC (SPA0578).
  sn-Glycerol 3-phosphate => 1-Acyl-sn-glycerol 3-phosphate. sn-Glycerol 3-phosphate + Acyl-CoA <=> 1-Acyl-sn-glycerol 3-phosphate + CoA (R00851, EC 2.3.1.15). Catalysed by glycerol-3-phosphate O-acyltransferase: plsB (SPA4052).
  sn-Glycerol 3-phosphate => 1-Acyl-sn-glycerol 3-phosphate. Acyl phosphate + sn-Glycerol 3-phosphate <=> 1-Acyl-sn-glycerol 3-phosphate + Orthophosphate (R12241, EC 2.3.1.275). Catalysed by acyl phosphate:glycerol-3-phosphate acyltransferase: ygiH (SPA3075).
  Phosphatidylserine => 2-Acyl-sn-glycero-3-phosphoserine. Phosphatidylserine + H2O <=> 2-Acyl-sn-glycero-3-phosphoserine + Fatty acid (R04034, EC 3.1.1.32). Catalysed by phospholipase A1/A2: pldA.
  Ethanolamine <=> Acetaldehyde. Ethanolamine <=> Acetaldehyde + Ammonia (R00749, EC 4.3.1.7). Catalysed by ethanolamine ammonia-lyase large subunit: eutB (SPA0410); ethanolamine ammonia-lyase small subunit: eutC (SPA0411); ethanolamine utilization protein EutA: eutA (SPA0409).
  Phosphatidylethanolamine => 1-Acyl-sn-glycero-3-phosphoethanolamine. Phosphatidylethanolamine + H2O <=> 1-Acyl-sn-glycero-3-phosphoethanolamine + Fatty acid (R02053, EC 3.1.1.4). Catalysed by phospholipase A1/A2: pldA.
  sn-Glycero-3-phosphoethanolamine => Ethanolamine + sn-Glycerol 3-phosphate. sn-Glycero-3-phosphoethanolamine + H2O <=> Ethanolamine + sn-Glycerol 3-phosphate (R01470, EC 3.1.4.46). Catalysed by glycerophosphoryl diester phosphodiesterase: glpQ, ugpQ.
  Phosphatidylethanolamine => 2-Acyl-sn-glycero-3-phosphoethanolamine. Phosphatidylethanolamine + H2O <=> 2-Acyl-sn-glycero-3-phosphoethanolamine + Fatty acid (R02054, EC 3.1.1.32). Catalysed by phospholipase A1/A2: pldA.
  2-Acyl-sn-glycero-3-phosphoethanolamine => Phosphatidylethanolamine. Acyl-[acyl-carrier protein] + 2-Acyl-sn-glycero-3-phosphoethanolamine <=> Acyl-carrier protein + Phosphatidylethanolamine (R04864, EC 2.3.1.40). Catalysed by acyl-[acyl-carrier-protein]-phospholipid O-acyltransferase / long-chain-fatty-acid--[acyl-carrier-protein] ligase: aas (SPA2875).
  CDP-diacylglycerol => Phosphatidate. CDP-diacylglycerol + H2O <=> CMP + Phosphatidate (R01797, EC 3.6.1.26). Catalysed by CDP-diacylglycerol pyrophosphatase: cdh (SPA3907).
  CDP-diacylglycerol => Phosphatidylglycerophosphate. CDP-diacylglycerol + sn-Glycerol 3-phosphate <=> CMP + Phosphatidylglycerophosphate (R01801, EC 2.7.8.5). Catalysed by CDP-diacylglycerol---glycerol-3-phosphate 3-phosphatidyltransferase: pgsA (SPA0924).
  Phosphatidylglycerophosphate => Phosphatidylglycerol. Phosphatidylglycerophosphate + H2O <=> Phosphatidylglycerol + Orthophosphate (R02029, EC 3.1.3.27). Catalysed by phosphatidylglycerophosphatase A: pgpA (SPA2303); phosphatidylglycerophosphatase B: pgpB (SPA1166).
  Phosphatidylglycerol => Cardiolipin. 2 Phosphatidylglycerol <=> Cardiolipin + Glycerol (R07390, EC 2.7.8.-). Catalysed by cardiolipin synthase A/B: cls (SPA1138), ybhO (SPA1941).
  Phosphatidylglycerol => Cardiolipin. Phosphatidylglycerol + Phosphatidylethanolamine <=> Cardiolipin + Ethanolamine (R11062, EC 2.7.8.-). Catalysed by cardiolipin synthase C: ymdC (SPA1703).

## Other genes on the map
  pldB (SPA3802): lysophospholipase L2 [K01048; EC 3.1.1.5]

## Modules complete in this genome
  Phosphatidylethanolamine (PE) biosynthesis, PA => PS => PE (M00093)
